One subsystem of P1_B8 (Mvgnu/glyclact), a genome-scale metabolic model of an organism or community that the file does not name: 110 reactions and 139 genes.
The model file names no subsystems; reactions are grouped by the subsystem or pathway that their identifiers have in BiGG, VMH, KEGG or MetaCyc, so a group may be only a fragment of its pathway.

1. P-aminobenzoyl-glutamate hydrolase
   4-aminobenzoyl-glutamate + H2O <=> 4-Aminobenzoate + L-Glutamate  (cytosol)
   Genes: MOOJMJEB_04148

2. Dihydropteroate synthase, EC 2.5.1.15
   4-Aminobenzoate + 6-hydroxymethyl-dihydropterin pyrophosphate => Dihydropteroate + Diphosphate  (cytosol)
   Genes: MOOJMJEB_01659

3. Dihydrofolate synthase, EC 6.3.2.12, 6.3.2.17
   ATP + Dihydropteroate + L-Glutamate => ADP + 7,8-Dihydrofolate + H+ + Phosphate  (cytosol)
   Genes: MOOJMJEB_01478 or MOOJMJEB_02092

4. Dihydrofolate reductase, EC 1.5.1.3
   7,8-Dihydrofolate + H+ + NADPH <=> NADP+ + 5,6,7,8-Tetrahydrofolate  (cytosol)
   Genes: MOOJMJEB_02654 or MOOJMJEB_02721

5. Glutamyl-tRNA synthetase, EC 6.1.1.17, 6.1.1.24
   ATP + L-Glutamate + TRNA (Glu) => AMP + L-Glutamyl-tRNA(Glu) + Diphosphate  (cytosol)
   Genes: MOOJMJEB_05744

6. Glutamyl-tRNA reductase, EC 1.2.1.70
   L-Glutamyl-tRNA(Glu) + H+ + NADPH => L-Glutamate 1-semialdehyde + NADP+ + TRNA (Glu)  (cytosol)
   Genes: MOOJMJEB_02082

7. Glutamate-1-semialdehyde aminotransferase, EC 5.4.3.8
   L-Glutamate 1-semialdehyde <=> 5-Amino-4-oxopentanoate  (cytosol)
   Genes: MOOJMJEB_02087 or MOOJMJEB_05387 or MOOJMJEB_05574

8. Porphobilinogen synthase, EC 4.2.1.24
   2 5-Amino-4-oxopentanoate => 2 H2O + H+ + Porphobilinogen  (cytosol)
   Genes: MOOJMJEB_02086

9. Hydroxymethylbilane synthase, EC 2.5.1.61, 4.3.1.8
   H2O + 4 Porphobilinogen => Hydroxymethylbilane + 4 Ammonium  (cytosol)
   Genes: MOOJMJEB_02084

10. Uroporphyrinogen-III synthase, EC 4.2.1.75
   Hydroxymethylbilane => H2O + Uroporphyrinogen III  (cytosol)
   Genes: MOOJMJEB_02085 or MOOJMJEB_04175 or MOOJMJEB_04308

11. Uroporphyrinogen methyltransferase, EC 2.1.1.107
   2 S-Adenosyl-L-methionine + Uroporphyrinogen III => 2 S-Adenosyl-L-homocysteine + Dihydrosirohydrochlorin + H+  (cytosol)
   Genes: MOOJMJEB_04175

12. Sirohydrochlorin dehydrogenase (NAD), EC 1.3.1.76
   Dihydrosirohydrochlorin + NAD+ => H+ + NADH + Sirohydrochlorin  (cytosol)
   Genes: MOOJMJEB_04175

13. Sirohydrochlorin ferrochelatase, EC 4.99.1.4
   Fe2+ + Sirohydrochlorin => 3 H+ + Siroheme  (cytosol)
   Genes: MOOJMJEB_04175

14. Uroporphyrinogen decarboxylase (uroporphyrinogen III), EC 4.1.1.37
   4 H+ + Uroporphyrinogen III => 4 CO2 + Coproporphyrinogen III  (cytosol)
   Genes: MOOJMJEB_05267

15. Coproporphyrinogen oxidase (O2 required), EC 1.3.3.3
   Coproporphyrinogen III + 2 H+ + O2 => 2 CO2 + 2 H2O + Protoporphyrinogen IX  (cytosol)
   Genes: MOOJMJEB_02203 or MOOJMJEB_05237

16. Protoporphyrinogen oxidase (aerobic), EC 1.3.3.4
   1.5 O2 + Protoporphyrinogen IX => 3 H2O + Protoporphyrin  (cytosol)
   Genes: MOOJMJEB_04523 or MOOJMJEB_04896 or MOOJMJEB_05269

17. Oxygen Independent coproporphyrinogen-III oxidase, EC 1.3.98.3, 1.3.99.22
   2 S-Adenosyl-L-methionine + Coproporphyrinogen III => 2 CO2 + 2 5'-Deoxyadenosine + 2 L-Methionine + Protoporphyrinogen IX  (cytosol)
   Genes: MOOJMJEB_01908

18. 5'-deoxyadenosine nuclosidase
   5'-Deoxyadenosine + H2O => 5'-deoxyribose + Adenine  (cytosol)
   Genes: MOOJMJEB_00822

19. GSEALD
   L-Glutamate 1-semialdehyde + H2O + NADP+ => L-Glutamate + 2 H+ + NADPH  (cytosol)

20. Pyridoxal 5-phosphate synthase, EC 4.3.3.6
   Glyceraldehyde 3-phosphate + L-Glutamine + D-Ribulose 5-phosphate <=> L-Glutamate + 3 H2O + H+ + Phosphate + Pyridoxal 5'-phosphate  (cytosol)

21. Pyridoxal 5-phosphate phosphatase, EC 3.1.3.74
   H2O + Pyridoxal 5'-phosphate => Phosphate + Pyridoxal  (cytosol)
   Genes: MOOJMJEB_01127 or MOOJMJEB_01178 or MOOJMJEB_02185 or MOOJMJEB_03261

22. 4-amino-4-deoxychorismate synthase, EC 2.6.1.85
   Chorismate + L-Glutamine => 4-amino-4-deoxychorismate + L-Glutamate  (cytosol)
   Genes: MOOJMJEB_05917 and MOOJMJEB_05918

23. 4-aminobenzoate synthase, EC 4.1.3.38
   4-amino-4-deoxychorismate => 4-Aminobenzoate + H+ + Pyruvate  (cytosol)
   Genes: MOOJMJEB_02164 or MOOJMJEB_05919

24. 1-deoxy-D-xylulose 5-phosphate synthase, EC 2.2.1.7
   Glyceraldehyde 3-phosphate + H+ + Pyruvate => CO2 + 1-deoxy-D-xylulose 5-phosphate  (cytosol)
   Genes: MOOJMJEB_02317

25. 1-deoxy-D-xylulose reductoisomerase, EC 1.1.1.267
   1-deoxy-D-xylulose 5-phosphate + H+ + NADPH => 2-C-methyl-D-erythritol 4-phosphate + NADP+  (cytosol)
   Genes: MOOJMJEB_02620

26. 2-C-methyl-D-erythritol 4-phosphate cytidylyltransferase, EC 2.7.7.60
   2-C-methyl-D-erythritol 4-phosphate + CTP + H+ => 4-(cytidine 5'-diphospho)-2-C-methyl-D-erythritol + Diphosphate  (cytosol)
   Genes: MOOJMJEB_05742

27. 4-(cytidine 5'-diphospho)-2-C-methyl-D-erythritol kinase, EC 2.7.1.148
   4-(cytidine 5'-diphospho)-2-C-methyl-D-erythritol + ATP => 2-phospho-4-(cytidine 5'-diphospho)-2-C-methyl-D-erythritol + ADP + H+  (cytosol)
   Genes: MOOJMJEB_05888

28. 2-C-methyl-D-erythritol 2,4-cyclodiphosphate synthase, EC 4.6.1.12
   2-phospho-4-(cytidine 5'-diphospho)-2-C-methyl-D-erythritol => 2-C-methyl-D-erythritol 2,4-cyclodiphosphate + CMP  (cytosol)
   Genes: MOOJMJEB_05743

29. 2C-methyl-D-erythritol 2,4 cyclodiphosphate dehydratase
   2-C-methyl-D-erythritol 2,4-cyclodiphosphate + NADH => 1-hydroxy-2-methyl-2-(E)-butenyl 4-diphosphate + H2O + NAD+  (cytosol)
   Genes: MOOJMJEB_02245

30. 1-hydroxy-2-methyl-2-(E)-butenyl 4-diphosphate reductase (dmpp), EC 1.17.1.2
   1-hydroxy-2-methyl-2-(E)-butenyl 4-diphosphate + H+ + NADH => Dimethylallyl diphosphate + H2O + NAD+  (cytosol)
   Genes: MOOJMJEB_02235 or MOOJMJEB_02429

31. Dimethylallyltranstransferase, EC 2.5.1.1
   Dimethylallyl diphosphate + Isopentenyl diphosphate => Geranyl diphosphate + Diphosphate  (cytosol)
   Genes: MOOJMJEB_02316

32. Geranyltranstransferase, EC 2.5.1.10
   Geranyl diphosphate + Isopentenyl diphosphate => Farnesyl diphosphate + Diphosphate  (cytosol)
   Genes: MOOJMJEB_02316

33. Octaprenyl pyrophosphate synthase, EC 2.5.1.90
   Farnesyl diphosphate + 5 Isopentenyl diphosphate => All-trans-Octaprenyl diphosphate + 5 Diphosphate  (cytosol)

34. Undecaprenyl diphosphate synthase, EC 2.5.1.31
   Farnesyl diphosphate + 8 Isopentenyl diphosphate + H+ => 8 Diphosphate + Undecaprenyl diphosphate  (cytosol)

35. Isopentenyl-diphosphate D-isomerase, EC 5.3.3.2
   Isopentenyl diphosphate <=> Dimethylallyl diphosphate  (cytosol)
   Genes: MOOJMJEB_00457 or MOOJMJEB_02430

36. 1-hydroxy-2-methyl-2-(E)-butenyl 4-diphosphate reductase (ipdp), EC 1.17.1.2
   1-hydroxy-2-methyl-2-(E)-butenyl 4-diphosphate + H+ + NADH => H2O + Isopentenyl diphosphate + NAD+  (cytosol)
   Genes: MOOJMJEB_02235 or MOOJMJEB_02429

37. Thiazole phosphate synthesis
   ATP + L-Cysteine + 1-deoxy-D-xylulose 5-phosphate + L-Tyrosine => 4-Hydroxy-benzyl alcohol + 4-Methyl-5-(2-phosphoethyl)-thiazole + L-Alanine + AMP + CO2 + H2O + H+ + Diphosphate  (cytosol)
   Genes: MOOJMJEB_02147 or MOOJMJEB_05822 or (MOOJMJEB_05080 and MOOJMJEB_05822)

38. Thiamine-phosphate diphosphorylase, EC 2.5.1.3
   2-Methyl-4-amino-5-hydroxymethylpyrimidine diphosphate + 4-Methyl-5-(2-phosphoethyl)-thiazole + H+ => Diphosphate + Thiamin monophosphate  (cytosol)
   Genes: MOOJMJEB_00242 or MOOJMJEB_05216

39. Thiamine-phosphate kinase, EC 2.7.4.16
   ATP + Thiamin monophosphate => ADP + Thiamine diphosphate  (cytosol)

40. Thiamin pyrophosphatase, EC 3.6.1.-, 3.6.1.15
   H2O + Thiamine diphosphate => H+ + Phosphate + Thiamin monophosphate  (cytosol)
   Genes: MOOJMJEB_04940

41. 8-amino-7-oxononanoate synthase, EC 2.3.1.47
   L-Alanine + H+ + Pimeloyl-CoA <=> 8-Amino-7-oxononanoate + CO2 + CoA  (cytosol)
   Genes: MOOJMJEB_03077

42. Adenosylmethionine-8-amino-7-oxononanoate transaminase, EC 2.6.1.62
   8-Amino-7-oxononanoate + S-Adenosyl-L-methionine <=> S-Adenosyl-4-methylthio-2-oxobutanoate + 7,8-Diaminononanoate  (cytosol)
   Genes: MOOJMJEB_01651 or MOOJMJEB_02739

43. Adenosyl cobinamide kinase, EC 2.7.1.156
   Adenosyl cobinamide + ATP => Adenosyl cobinamide phosphate + ADP + H+  (cytosol)
   Genes: MOOJMJEB_00407 or MOOJMJEB_00410

44. S-adenosylmethione:2-demthylmenaquinole methyltransferase (menaquinone 8), EC 2.1.1.163
   2-Demethylmenaquinol 8 + S-Adenosyl-L-methionine => S-Adenosyl-L-homocysteine + H+ + Menaquinol 8  (cytosol)
   Genes: MOOJMJEB_00548 or MOOJMJEB_02192

45. S-adenosylmethione:2-demethylmenaquinone methyltransferase
   2-Demethylmenaquinone 8 + S-Adenosyl-L-methionine => S-Adenosyl-L-homocysteine + H+ + Menaquinone 8  (cytosol)
   Genes: MOOJMJEB_00442 or MOOJMJEB_02192

46. Aspartate 1-decarboxylase, EC 4.1.1.11, 4.1.1.15
   L-Aspartate + H+ => Beta-Alanine + CO2  (cytosol)
   Genes: MOOJMJEB_01074 or MOOJMJEB_04328

47. Pantothenate synthase, EC 6.3.2.1
   Beta-Alanine + ATP + (R)-Pantoate => AMP + H+ + (R)-Pantothenate + Diphosphate  (cytosol)
   Genes: MOOJMJEB_01075

48. Pantothenate kinase, EC 2.7.1.33
   ATP + (R)-Pantothenate => D-4'-Phosphopantothenate + ADP + H+  (cytosol)
   Genes: MOOJMJEB_05914

49. Phosphopantothenate-cysteine ligase, EC 6.3.2.5
   D-4'-Phosphopantothenate + CTP + L-Cysteine => N-((R)-4-Phosphopantothenoyl)-L-cysteine + CMP + H+ + Diphosphate  (cytosol)
   Genes: MOOJMJEB_06091

50. Phosphopantothenoylcysteine decarboxylase, EC 4.1.1.36
   N-((R)-4-Phosphopantothenoyl)-L-cysteine + H+ => CO2 + Pantetheine 4'-phosphate  (cytosol)
   Genes: MOOJMJEB_02536 or MOOJMJEB_06091

51. Pantetheine-phosphate adenylyltransferase, EC 2.7.7.3
   ATP + H+ + Pantetheine 4'-phosphate => Dephospho-CoA + Diphosphate  (cytosol)
   Genes: MOOJMJEB_02474

52. Dephospho-CoA kinase, EC 2.7.1.24
   ATP + Dephospho-CoA => ADP + CoA + H+  (cytosol)
   Genes: MOOJMJEB_02002 or MOOJMJEB_04852

53. L-aspartate oxidase, EC 1.4.3.16
   L-Aspartate + O2 => Hydrogen peroxide + H+ + Iminoaspartate  (cytosol)
   Genes: MOOJMJEB_02117

54. Quinolinate synthase, EC 2.5.1.72
   Dihydroxyacetone phosphate + Iminoaspartate => 2 H2O + Phosphate + Quinolinate  (cytosol)
   Genes: MOOJMJEB_02119

55. Nicotinate-nucleotide diphosphorylase (carboxylating), EC 2.4.2.19
   2 H+ + 5-Phospho-alpha-D-ribose 1-diphosphate + Quinolinate => CO2 + Nicotinate D-ribonucleotide + Diphosphate  (cytosol)
   Genes: MOOJMJEB_02118

56. Biotin synthase, EC 2.8.1.6
   Dethiobiotin + 2 Sulfur <=> Biotin + Hydrogen sulfide  (cytosol)
   Genes: MOOJMJEB_02210

57. Cob I yrinate a c diamide adenosyltransferase 1
   ATP + Cob-I-yrinate-a-c-diamide + H+ <=> Adenosyl-cobyrinate-a-c-diamide + Inorganic triphosphate  (cytosol)
   Genes: MOOJMJEB_00406 or MOOJMJEB_04177

58. Cob I yrinate a c diamide adenosyltransferase 2
   ATP + Cob-I-yrinate-a-c-diamide + H2O => Adenosyl-cobyrinate-a-c-diamide + Phosphate + Diphosphate  (cytosol)

59. 3,4-Dihydroxy-2-butanone-4-phosphate synthase, EC 4.1.99.12
   D-Ribulose 5-phosphate => 3,4-dihydroxy-2-butanone 4-phosphate + Formate  (cytosol)
   Genes: MOOJMJEB_00448 or MOOJMJEB_01171

60. Riboflavin synthase, EC 2.5.1.78, 2.5.1.9
   4-(1-D-Ribitylamino)-5-aminouracil + 3,4-dihydroxy-2-butanone 4-phosphate => 6,7-Dimethyl-8-(1-D-ribityl)lumazine + 2 H2O + Phosphate  (cytosol)
   Genes: MOOJMJEB_01170 or MOOJMJEB_01172 or (MOOJMJEB_01170 and MOOJMJEB_01172)

61. Riboflavin synthase, EC 2.5.1.9
   2 6,7-Dimethyl-8-(1-D-ribityl)lumazine => 4-(1-D-Ribitylamino)-5-aminouracil + Riboflavin C17H20N4O6  (cytosol)
   Genes: MOOJMJEB_01170 or (MOOJMJEB_01170 and MOOJMJEB_01172)

62. Riboflavin kinase, EC 2.7.1.26
   ATP + Riboflavin C17H20N4O6 => ADP + FMN C17H19N4O9P + H+  (cytosol)
   Genes: MOOJMJEB_00336 or MOOJMJEB_02632 or MOOJMJEB_03185

63. FMN adenylyltransferase, EC 2.7.7.2
   ATP + FMN C17H19N4O9P + H+ => FAD + Diphosphate  (cytosol)
   Genes: MOOJMJEB_02632 or MOOJMJEB_03185

64. FMN reductase, EC 1.5.1.-, 1.5.1.36, 1.5.1.39, 1.5.1.41, 1.5.1.42
   FMN C17H19N4O9P + H+ + NADH => Reduced FMN + NAD+  (cytosol)
   Genes: MOOJMJEB_02053 or MOOJMJEB_02837 or MOOJMJEB_05565

65. FMN reductase, EC 1.5.1.-, 1.5.1.38, 1.5.1.39
   FMN C17H19N4O9P + H+ + NADPH => Reduced FMN + NADP+  (cytosol)
   Genes: MOOJMJEB_02053 or MOOJMJEB_03186 or MOOJMJEB_04291 or MOOJMJEB_05565

66. Glutathione oxidoreductase, EC 1.8.1.7
   Oxidized glutathione + H+ + NADPH <=> 2 Reduced glutathione + NADP+  (cytosol)
   Genes: MOOJMJEB_03994

67. Formaldehyde glutathione ligase (spontaneous), EC 4.4.1.22
   Formaldehyde + Reduced glutathione <=> Hydroxymethylglutathione  (cytosol)
   Genes: none (spontaneous)

68. Formaldehyde dehydrogenase, EC 1.1.1.284
   Hydroxymethylglutathione + NAD+ <=> S-Formylglutathione + H+ + NADH  (cytosol)
   Genes: MOOJMJEB_05412

69. S-Formylglutathione hydralase, EC 3.1.2.12
   S-Formylglutathione + H2O => Formate + Reduced glutathione + H+  (cytosol)
   Genes: MOOJMJEB_04456

70. Glutathione hydralase (periplasmic), EC 3.4.19.13
   Reduced glutathione + H2O => Cys Gly + L-Glutamate  (periplasm)
   Genes: MOOJMJEB_01473 or MOOJMJEB_01475

71. GTP cyclohydrolase I, EC 3.5.4.16
   GTP + H2O => 2-Amino-4-hydroxy-6-(erythro-1,2,3-trihydroxypropyl)dihydropteridine triphosphate + Formate + H+  (cytosol)
   Genes: MOOJMJEB_01395 or MOOJMJEB_02440

72. Dihydroneopterin triphosphate pyrophosphatase, EC 3.6.1.67
   2-Amino-4-hydroxy-6-(erythro-1,2,3-trihydroxypropyl)dihydropteridine triphosphate + H2O => Dihydroneopterin monophosphate + H+ + Diphosphate  (cytosol)
   Genes: MOOJMJEB_00201 or MOOJMJEB_01697 or MOOJMJEB_01892 or MOOJMJEB_02412 or MOOJMJEB_04940 or MOOJMJEB_06198

73. Dihydroneopterin monophosphate dephosphorylase, EC 3.6.1.-
   Dihydroneopterin monophosphate + H2O => Dihydroneopterin + Phosphate  (cytosol)
   Genes: MOOJMJEB_00201 or MOOJMJEB_01697 or MOOJMJEB_02412

74. Dihydroneopterin aldolase reversible, EC 4.1.2.25
   Dihydroneopterin <=> 6-hydroxymethyl dihydropterin + Glycolaldehyde  (cytosol)
   Genes: MOOJMJEB_00518

75. GTP cyclohydrolase II (25drapp), EC 3.5.4.25
   GTP + 3 H2O => 2,5-Diamino-6-(ribosylamino)-4-(3H)-pyrimidinone 5'-phosphate + Formate + 2 H+ + Diphosphate  (cytosol)
   Genes: MOOJMJEB_00448

76. Diaminohydroxyphosphoribosylaminopryrimidine deaminase (25drapp), EC 3.5.4.26
   2,5-Diamino-6-(ribosylamino)-4-(3H)-pyrimidinone 5'-phosphate + H2O + H+ => 5-Amino-6-(5'-phosphoribosylamino)uracil + Ammonium  (cytosol)
   Genes: MOOJMJEB_00447

77. 5-amino-6-(5-phosphoribosylamino)uracil reductase, EC 1.1.1.193
   5-Amino-6-(5'-phosphoribosylamino)uracil + H+ + NADPH => 5-Amino-6-(5'-phosphoribitylamino)uracil + NADP+  (cytosol)
   Genes: MOOJMJEB_00447

78. Pyrimidine phosphatase, EC 3.1.3.-, 3.1.3.104
   5-Amino-6-(5'-phosphoribitylamino)uracil + H2O => 4-(1-D-Ribitylamino)-5-aminouracil + Phosphate  (cytosol)
   Genes: MOOJMJEB_01170

79. GTP diphosphokinase, EC 2.7.6.5
   ATP + GTP => AMP + Guanosine 3'-diphosphate 5'-triphosphate + H+  (cytosol)
   Genes: MOOJMJEB_02138 or MOOJMJEB_04374

80. Guanosine 3'-diphosphate 5'-triphosphate 3'-diphosphatase, EC 3.1.7.2
   Guanosine 3'-diphosphate 5'-triphosphate + H2O => GTP + Diphosphate  (cytosol)

81. Hydroxyethylthiazole kinase, EC 2.7.1.50
   4-Methyl-5-(2-hydroxyethyl)-thiazole + ATP => 4-Methyl-5-(2-phosphoethyl)-thiazole + ADP + H+  (cytosol)
   Genes: MOOJMJEB_00243

82. Hydroxymethylpyrimidine kinase (ATP), EC 2.7.1.49
   4-Amino-5-hydroxymethyl-2-methylpyrimidine + ATP => 4-Amino-2-methyl-5-phosphomethylpyrimidine + ADP + H+  (cytosol)
   Genes: MOOJMJEB_04476 or MOOJMJEB_05221

83. Phosphomethylpyrimidine kinase, EC 2.7.4.7
   4-Amino-2-methyl-5-phosphomethylpyrimidine + ATP => 2-Methyl-4-amino-5-hydroxymethylpyrimidine diphosphate + ADP  (cytosol)
   Genes: MOOJMJEB_02891 or MOOJMJEB_04476 or MOOJMJEB_05221

84. 2-Methyl-4-amino-5-hydroxymethylpyrimidine diphosphatase
   2-Methyl-4-amino-5-hydroxymethylpyrimidine diphosphate + H2O => 4-Amino-2-methyl-5-phosphomethylpyrimidine + H+ + Phosphate  (cytosol)
   Genes: MOOJMJEB_01178 or MOOJMJEB_04940

85. Isochorismate synthase, EC 5.4.4.2
   Chorismate <=> Isochorismate  (cytosol)
   Genes: MOOJMJEB_01869

86. Isochorismatase, EC 3.3.2.1
   H2O + Isochorismate => 2,3-Dihydro-2,3-dihydroxybenzoate + Pyruvate  (cytosol)
   Genes: MOOJMJEB_00547 or MOOJMJEB_02170 or MOOJMJEB_05137

87. 2,3-dihydro-2,3-dihydroxybenzoate dehydrogenase, EC 1.3.1.28
   2,3-Dihydro-2,3-dihydroxybenzoate + NAD+ <=> 2,3-Dihydroxybenzoate + H+ + NADH  (cytosol)
   Genes: MOOJMJEB_01241 or MOOJMJEB_04049

88. 2-succinyl-5-enolpyruvyl-6-hydroxy-3-cyclohexene-1-carboxylate synthase, EC 2.2.1.9
   2-Oxoglutarate + H+ + Isochorismate => 2-succinyl-5-enolpyruvyl-6-hydroxy-3-cyclohexene-1-carboxylate + CO2  (cytosol)

89. 2-succinyl-6-hydroxy-2,4-cyclohexadiene 1-carboxylate synthase, EC 4.2.99.20
   2-succinyl-5-enolpyruvyl-6-hydroxy-3-cyclohexene-1-carboxylate => 2-Succinyl-6-hydroxy-2,4-cyclohexadiene-1-carboxylate + Pyruvate  (cytosol)
   Genes: MOOJMJEB_00782 or MOOJMJEB_01871

90. O-succinylbenzoate-CoA synthase, EC 4.2.1.113
   2-Succinyl-6-hydroxy-2,4-cyclohexadiene-1-carboxylate => H2O + O-Succinylbenzoate  (cytosol)
   Genes: MOOJMJEB_01874

91. O-succinylbenzoate-CoA ligase, EC 6.2.1.26
   ATP + CoA + O-Succinylbenzoate => AMP + Diphosphate + O-Succinylbenzoyl-CoA  (cytosol)
   Genes: MOOJMJEB_01873

92. 1,4-dihydroxy-2-napthoyl-CoA synthase
   H+ + O-Succinylbenzoyl-CoA => 1,4-dihydroxy-2-napthoyl-CoA + H2O  (cytosol)
   Genes: MOOJMJEB_01872

93. 1,4-dihydroxy-2-napthoyl-CoA thioesterase
   1,4-dihydroxy-2-napthoyl-CoA + H2O => CoA + 1,4-Dihydroxy-2-naphthoate + H+  (cytosol)
   Genes: MOOJMJEB_04236 or MOOJMJEB_04741

94. Naphthoate synthase, EC 4.1.3.36
   O-Succinylbenzoyl-CoA => CoA + 1,4-Dihydroxy-2-naphthoate  (cytosol)
   Genes: MOOJMJEB_00036 or MOOJMJEB_01872

95. Lipoyl-adenylate protein ligase
   Lipoyl-AMP => AMP + Lipoate (protein bound)  (cytosol)
   Genes: MOOJMJEB_05277

96. L threonine kinase, EC 2.7.1.177
   ATP + L-Threonine => ADP + H+ + L-Threonine O-3-phosphate  (cytosol)
   Genes: MOOJMJEB_02543 or MOOJMJEB_02753

97. L threonine phosphate decarboxylase, EC 4.1.1.81
   H+ + L-Threonine O-3-phosphate => D-1-Aminopropan-2-ol O-phosphate + CO2  (cytosol)
   Genes: MOOJMJEB_00411

98. 3-methyl-2-oxobutanoate hydroxymethyltransferase, EC 2.1.2.11
   3-Methyl-2-oxobutanoate + H2O + 5,10-Methylenetetrahydrofolate => 2-Dehydropantoate + 5,6,7,8-Tetrahydrofolate  (cytosol)
   Genes: MOOJMJEB_01076

99. 2-dehydropantoate 2-reductase, EC 1.1.1.169
   2-Dehydropantoate + H+ + NADPH => NADP+ + (R)-Pantoate  (cytosol)
   Genes: MOOJMJEB_00401 or MOOJMJEB_02487

100. NAD diphosphatase, EC 3.6.1.22, 3.6.1.9
   H2O + NAD+ => AMP + 2 H+ + NMN  (cytosol)
   Genes: MOOJMJEB_04940

101. Nicotinamide-nucleotide adenylyltransferase, EC 2.7.7.1, 2.7.7.18
   ATP + H+ + NMN => NAD+ + Diphosphate  (cytosol)
   Genes: MOOJMJEB_00198 or MOOJMJEB_00201 or MOOJMJEB_02189

102. Nicotinamide-nucleotide amidase, EC 3.5.1.42
   H2O + NMN => Ammonium + Nicotinate D-ribonucleotide  (cytosol)
   Genes: MOOJMJEB_02659

103. NAD kinase, EC 2.7.1.23
   ATP + NAD+ => ADP + H+ + NADP+  (cytosol)
   Genes: MOOJMJEB_01759 or MOOJMJEB_01963

104. NAD nucleosidase, EC 3.2.2.5, 3.2.2.6, 3.5.1.-
   H2O + NAD+ => ADPribose + H+ + Nicotinamide  (cytosol)

105. Nicotinamidase, EC 3.5.1.19
   H2O + Nicotinamide => Nicotinate + Ammonium  (cytosol)
   Genes: MOOJMJEB_00200 or MOOJMJEB_03120 or MOOJMJEB_03125 or MOOJMJEB_06236

106. NAD synthase (nh3), EC 6.3.1.5, 6.3.5.1
   ATP + Deamino-NAD+ + Ammonium => AMP + H+ + NAD+ + Diphosphate  (cytosol)
   Genes: MOOJMJEB_00197 or MOOJMJEB_01233 or MOOJMJEB_02154 or MOOJMJEB_03341

107. PDBL_4
   Dihydroxyacetone phosphate + L-Glutamine + Alpha-D-Ribose 5-phosphate => L-Glutamate + 3 H2O + H+ + Phosphate + Pyridoxal 5'-phosphate  (cytosol)

108. Tyrosine lyase, EC 4.1.99.19
   S-Adenosyl-L-methionine + NADPH + L-Tyrosine => P-Cresol + 5'-Deoxyadenosine + Dehydroglycine + H+ + L-Methionine + NADP+  (cytosol)
   Genes: MOOJMJEB_05219

109. Pyridoxine 5-phosphate phosphatase, EC 3.1.3.74
   H2O + Pyridoxine 5'-phosphate => Phosphate + Pyridoxine  (cytosol)
   Genes: MOOJMJEB_01127 or MOOJMJEB_03261

110. Pyridoxine kinase, EC 2.7.1.35
   ATP + Pyridoxine => ADP + H+ + Pyridoxine 5'-phosphate  (cytosol)

Subsystem: Cofactor and Prosthetic Group Biosynthesis